Calvin-Benson cycle in Rhodopseudomonas palustris CGA009
Subsystem of Rhodopseudomonas_palustris_CGA009_SEED_model (yw595/SEED), a genome-scale metabolic model of Rhodopseudomonas palustris CGA009. It holds 3 reactions and 6 genes.

- Sedoheptulose 1,7-bisphosphate ⇌ Glycerone-phosphate + D-Erythrose4-phosphate in the cytosol. Sedoheptulose 1,7-bisphosphate D-glyceraldehyde-3-phosphate-lyase (EC 4.1.2.13), encoded by (peg.4619) or (peg.937).
- ATP + D-Ribulose5-phosphate ⇌ ADP + D-Ribulose 1,5-bisphosphate in the cytosol. ATP:D-ribulose-5-phosphate 1-phosphotransferase (EC 2.7.1.19), encoded by peg.4621.
- H2O + CO2 + D-Ribulose 1,5-bisphosphate ⇌ 2 H+ + 2 3-Phosphoglycerate in the cytosol. D-Ribulose 1,5-bisphosphate carboxy-lyase (dimerizing) (EC 4.1.1.39), encoded by (peg.1549 and peg.1550) or (peg.4618).